One subsystem of Path2Models BMID000000141015, a genome-scale metabolic model of Shewanella sp. (strain MR-4): 15 reactions and 24 genes.
The model assigns no subsystems; reactions are grouped by the KEGG pathway of their KEGG reaction, so a group may be only a fragment of its pathway. Arrows are two-way because the pipeline did not curate directions.

- 2 H(+) + succinate(2-) + NADPH <-> 4-oxobutanoate + H2O + NADP(+) in the intracellular. Succinate-semialdehyde:NADP+ oxidoreductase (EC 1.2.1.16, 1.2.1.79), encoded by Shewmr4_2913 or MetaCyc_GI2N_3031_MONOMER. KEGG R00714.
- 2 H(+) + NADH(2-) + succinate(2-) <-> 4-oxobutanoate + H2O + NAD(+) in the intracellular. Succinate-semialdehyde:NAD+ oxidoreductase (EC 1.2.1.16, 1.2.1.24), encoded by Shewmr4_2913. KEGG R00713.
- 3,4-dihydroxyphenylethyleneglycol + NAD(+) <-> H(+) + NADH(2-) + 3,4-dihydroxymandelaldehyde in the intracellular. 3,4-dihydroxyphenylethyleneglycol:NAD+ oxidoreductase (EC 1.1.1.1), encoded by Shewmr4_1683 or Shewmr4_1786 or Shewmr4_2762 or MetaCyc_GI2N_329_MONOMER or MetaCyc_GI2N_1587_MONOMER or MetaCyc_GI2N_1767_MONOMER or MetaCyc_GI2N_1871_MONOMER or MetaCyc_GI2N_2254_MONOMER or MetaCyc_GI2N_3538_MONOMER. KEGG R04880.
- H(+) + H(+) + NADH(2-) + 3,4-dihydroxymandelate <-> 3,4-dihydroxymandelaldehyde + H2O + NAD(+) in the intracellular. 3,4-Dihydroxymandelaldehyde:NAD+ oxidoreductase (EC 1.2.1.3, 1.2.1.5), encoded by MetaCyc_GI2N_268_MONOMER. KEGG R04882.
- H(+) + NADH(2-) + (4-hydroxyphenyl)acetaldehyde <-> 2-(4-hydroxyphenyl)ethanol + NAD(+) in the intracellular. 4-Hydroxyphenylethanol:NAD+ oxidoreductase (EC 1.1.1.1, 1.1.1.90), encoded by MetaCyc_GI2N_329_MONOMER or MetaCyc_GI2N_1587_MONOMER or MetaCyc_GI2N_1767_MONOMER or MetaCyc_GI2N_1871_MONOMER or MetaCyc_GI2N_2254_MONOMER or MetaCyc_GI2N_3538_MONOMER. KEGG R04304.
- 2 H(+) + NADH(2-) + (3,4-dihydroxyphenyl)acetate <-> 3,4-dihydroxyphenylacetaldehyde + H2O + NAD(+) in the intracellular. 3,4-Dihydroxyphenylacetaldehyde:NAD+ oxidoreductase (EC 1.2.1.29, 1.2.1.3, 1.2.1.5), encoded by MetaCyc_GI2N_268_MONOMER. KEGG R03300.
- 2 H(+) + NADH(2-) + vanillylmandelate <-> 3-methoxy-4-hydroxyphenylglycolaldehyde + H2O + NAD(+) in the intracellular. 3-Methoxy-4-hydroxyphenylglycolaldehyde:NAD+ oxidoreductase (EC 1.2.1.3, 1.2.1.5), encoded by MetaCyc_GI2N_268_MONOMER. KEGG R04891.
- 3-maleylpyruvate <-> 3-fumarylpyruvate in the intracellular. 3-Maleylpyruvate cis-trans-isomerase (EC 5.2.1.2, 5.2.1.4), encoded by Shewmr4_2603. KEGG R03868.
- H(+) + 4-maleylacetoacetate <-> homogentisate + dioxygen in the intracellular. Homogentisate:oxygen 1,2-oxidoreductase (decyclizing) (EC 1.13.11.5), encoded by Shewmr4_2291 or MetaCyc_GI2N_2394_MONOMER. KEGG R02519.
- CO(2) + homogentisate <-> 3-(4-hydroxyphenyl)pyruvate + dioxygen in the intracellular. 4-Hydroxyphenylpyruvate:oxygen oxidoreductase (hydroxylating,decarboxylating) (EC 1.13.11.27), encoded by Shewmr4_2292 or MetaCyc_GI2N_2395_MONOMER. KEGG R02521.
- 2-oxoglutarate + L-tyrosine zwitterion <-> 3-(4-hydroxyphenyl)pyruvate + L-glutamate in the intracellular. L-tyrosine:2-oxoglutarate aminotransferase (EC 2.6.1.1, 2.6.1.5, 2.6.1.57, 2.6.1.9), encoded by Shewmr4_1921 or Shewmr4_1798 or Shewmr4_2020. KEGG R00734.
- H(+) + H2O + dioxygen + L-tyrosine zwitterion <-> H(+) + NH4(+) + 3-(4-hydroxyphenyl)pyruvate + hydrogen peroxide in the intracellular. L-Tyrosine:oxygen oxidoreductase (deaminating) (EC 1.4.3.2), encoded by Shewmr4_1798 or Shewmr4_1921 or Shewmr4_2020. KEGG R00729.
- pyruvate + L-tyrosine zwitterion <-> 3-(4-hydroxyphenyl)pyruvate + L-alanine zwitterion in the intracellular. L-tyrosine:pyruvate aminotransferase (EC 2.6.1.58), encoded by Shewmr4_1798 or Shewmr4_1921 or Shewmr4_2020. KEGG R09254.
- 4-maleylacetoacetate <-> 4-fumarylacetoacetate(2-) in the intracellular. 4-Maleylacetoacetate cis-trans-isomerase (EC 5.2.1.2), encoded by MetaCyc_GI2N_2718_MONOMER. KEGG R03181.
- H2O + 4-fumarylacetoacetate(2-) <-> H(+) + acetoacetate + fumarate(2-) in the intracellular. 4-fumarylacetoacetate fumarylhydrolase (EC 3.7.1.2), encoded by Shewmr4_2604 or MetaCyc_GI2N_2719_MONOMER or MetaCyc_GI2N_2805_MONOMER. KEGG R01364.

Genes: Shewmr4_2292, MetaCyc_GI2N_2395_MONOMER, Shewmr4_2913, MetaCyc_GI2N_3031_MONOMER, Shewmr4_1683, Shewmr4_1786, Shewmr4_2762, MetaCyc_GI2N_329_MONOMER, MetaCyc_GI2N_1587_MONOMER, MetaCyc_GI2N_1767_MONOMER, MetaCyc_GI2N_1871_MONOMER, MetaCyc_GI2N_2254_MONOMER, MetaCyc_GI2N_3538_MONOMER, Shewmr4_2603, Shewmr4_2291, MetaCyc_GI2N_2394_MONOMER, Shewmr4_1921, Shewmr4_1798, Shewmr4_2020, Shewmr4_2604, MetaCyc_GI2N_2719_MONOMER, MetaCyc_GI2N_2805_MONOMER, MetaCyc_GI2N_268_MONOMER, MetaCyc_GI2N_2718_MONOMER

Subsystem: Tyrosine metabolism